Secondary Metabolites: Glyoxylate Cycle (SMP0449035)

Organism: Kluyvera ascorbata ATCC 33433
Category: Metabolite Pathway / Metabolic
Propagated by homology from SMP0000983

Summary:
The glyoxylate cycle starts with the interaction of Acetyl-Coa with a water molecule and Oxalacetic acid interact through a Citrate synthase resulting in a release of a coenzyme a and citric acid. The citric acid gets dehydrated through a citrate hydro-lyase resulting in the release of a water molecule and cis-Aconitic acid. The cis-Aconitic acid is then hydrated in an reversible reaction through an aconitate hydratase resulting in an Isocitric acid. The isocitric acid then interacts in a reversible reaction through isocitrate lyase resulting in the release of a succinic acid and a glyoxylic acid. The glyoxylic acid then reacts in a reversible reaction with an acetyl-coa, and a water molecule in a reversible reaction, resulting in a release of a coenzyme A, a hydrogen ion and an L-malic acid. The L-malic acid interacts in a reversible reaction through a NAD driven malate dehydrogenase resulting in the release of NADH, a hydrogen ion and an Oxalacetic acid.